Cardiolipin Biosynthesis CL(18:1(9Z)/22:6(4Z,7Z,10Z,13Z,16Z,19Z)/16:1(9Z)/18:0) (SMP0216269)

Organism: Homo sapiens
Category: Metabolite Pathway / Metabolic

Description:
Cardiolipin (CL) is an important component of the inner mitochondrial membrane where it constitutes about 20% of the total lipid composition. It is essential for the optimal function of numerous enzymes that are involved in mitochondrial energy metabolism (Wikipedia). Cardiolipin biosynthesis occurs mainly in the mitochondria, but there also exists an alternative synthesis route for CDP-diacylglycerol that takes place in the endoplasmic reticulum. This second route may supplement this pathway. All membrane-localized enzymes are coloured dark green in the image. First, dihydroxyacetone phosphate (or glycerone phosphate) from glycolysis is used by the cytosolic enzyme glycerol-3-phosphate dehydrogenase [NAD(+)] to synthesize sn-glycerol 3-phosphate. Second, the mitochondrial outer membrane enzyme glycerol-3-phosphate acyltransferase esterifies an acyl-group to the sn-1 position of sn-glycerol 3-phosphate to form 1-acyl-sn-glycerol 3-phosphate (lysophosphatidic acid or LPA). Third, the enzyme 1-acyl-sn-glycerol-3-phosphate acyltransferase converts LPA into phosphatidic acid (PA or 1,2-diacyl-sn-glycerol 3-phosphate) by esterifying an acyl-group to the sn-2 position of the glycerol backbone. PA is then transferred to the inner mitochondrial membrane to continue cardiolipin synthesis. Fourth, magnesium-dependent phosphatidate cytidylyltransferase catalyzes the conversion of PA into CDP-diacylglycerol. Fifth, CDP-diacylglycerol--glycerol-3-phosphate 3-phosphatidyltransferase synthesizes phosphatidylglycerophosphate (PGP). Sixth, phosphatidylglycerophosphatase and protein-tyrosine phosphatase dephosphorylates PGP to form phosphatidylglycerol (PG). Last, cardiolipin synthase catalyzes the synthesis of cardiolipin by transferring a phosphatidyl group from a second CDP-diacylglycerol to PG. It requires a divalent metal cation cofactor.

Proteins:
Glycerol-3-phosphate dehydrogenase [NAD(+)], cytoplasmic (GPD1, P21695); 1-Acyl-sn-glycerol-3-phosphate acyltransferase epsilon (AGPAT5, Q9NUQ2); Phosphatidate cytidylyltransferase 2 (CDS2, O95674); CDP-diacylglycerol--glycerol-3-phosphate 3-phosphatidyltransferase, mitochondrial (PGS1, Q32NB8); Phosphatidylglycerophosphatase and protein-tyrosine phosphatase 1 (PTPMT1, Q8WUK0); Cardiolipin synthase (CRLS1, Q9UJA2); Glycerol-3-phosphate acyltransferase

Genes in the diagram:
GPAM

Metabolites:
CDP-DG(16:1(9Z)/18:0); CDP-DG(18:1(9Z)/22:6(4Z,7Z,10Z,13Z,16Z,19Z)); Coenzyme A; Cytidine monophosphate; Cytidine triphosphate; Dihydroxyacetone phosphate; Docosahexaenoyl-CoA; Glycerol 3-phosphate; Hydrogen Ion; LysoPA(18:1(9Z)/0:0); NAD; NADH; Oleoyl-CoA; PA(18:1(9Z)/22:6(4Z,7Z,10Z,13Z,16Z,19Z)); PG(16:0/16:0); PGP(18:1(9Z)/22:6(4Z,7Z,10Z,13Z,16Z,19Z)); Phosphate; Pyrophosphate; Water

Reactions among these elements:
1. Dihydroxyacetone phosphate + NADH => Glycerol 3-phosphate + NAD; enzyme: Glycerol-3-phosphate dehydrogenase [NAD(+)], cytoplasmic (GPD1)
2. Oleoyl-CoA + Glycerol 3-phosphate => Coenzyme A + LysoPA(18:1(9Z)/0:0); enzyme: Glycerol-3-phosphate acyltransferase (GPAM), glycerol-3-phosphate acyltransferase
3. LysoPA(18:1(9Z)/0:0) + Docosahexaenoyl-CoA => PA(18:1(9Z)/22:6(4Z,7Z,10Z,13Z,16Z,19Z)) + Coenzyme A; enzyme: 1-Acyl-sn-glycerol-3-phosphate acyltransferase epsilon (AGPAT5)
4. Cytidine triphosphate + PA(18:1(9Z)/22:6(4Z,7Z,10Z,13Z,16Z,19Z)) => Pyrophosphate + CDP-DG(18:1(9Z)/22:6(4Z,7Z,10Z,13Z,16Z,19Z)); enzyme: Phosphatidate cytidylyltransferase 2 (CDS2)
5. CDP-DG(18:1(9Z)/22:6(4Z,7Z,10Z,13Z,16Z,19Z)) + Glycerol 3-phosphate => PGP(18:1(9Z)/22:6(4Z,7Z,10Z,13Z,16Z,19Z)) + Cytidine monophosphate; enzyme: CDP-diacylglycerol--glycerol-3-phosphate 3-phosphatidyltransferase, mitochondrial (PGS1)

References:
PMID 16678169, PMID 21173190, PMID 22409430, PMID 18238778, PMID 16460752, PMID 24549054, PMID 7772607, PMID 14702039, PMID 17974005